# DNA replication - Lactococcus lactis subsp. cremoris MG1363
KEGG pathway llm03030
Organism: Lactococcus lactis subsp. cremoris MG1363 (Prokaryotes > Bacteria > Bacilli > Lactococcus)
Derived from the reference map by orthology, which does not show that the pathway is active here.
Class: Genetic Information Processing > Replication and repair

Genes:
  dnaQ (llmg_1537): DNA polymerase III, epsilon chain [K02342; EC 2.7.7.7]
  dnaE (llmg_0483): DNA polymerase III alpha subunit [K02337; EC 2.7.7.7]
  polC (llmg_2409): DNA polymerase III alpha subunit [K03763; EC 2.7.7.7]
  dnaX (llmg_2478): DNA polymerase III subunits gamma / tau [K02343; EC 2.7.7.7]
  holB (llmg_0416): DNA polymerase III [K02341; EC 2.7.7.7]
  holA (llmg_0768): putative DNA polymerase III, delta subunit [K02340; EC 2.7.7.7]
  dnaN (llmg_0002): beta subunit of DNA polymerase III [K02338; EC 2.7.7.7]
  dnaC (llmg_1814): DnaC protein [K02314; EC 5.6.2.3]
  dnaG (llmg_0520): DNA primase [K02316; EC 2.7.7.101]
  ssbA (llmg_0409): Single-strand binding protein [K03111]
  ps416 (llmg_2126): Single-strand binding protein ssB [K03111]
  ssbB (llmg_2474): Single-strand binding protein [K03111]
  rnhB (llmg_1176): RnhB protein [K03470; EC 3.1.26.4]
  rnhA (llmg_2549): RnhA protein [K03471; EC 3.1.26.4]
  polA (llmg_2425): DNA polymerase I [K02335; EC 2.7.7.7]
  ligA (llmg_0444): DNA ligase [K01972; EC 6.5.1.2]
